Fatty acid elongation in Staphylococcus aureus (strain TCH60)
Subsystem of Path2Models BMID000000142816, a genome-scale metabolic model of Staphylococcus aureus (strain TCH60). It holds 8 reactions and 4 genes.
The model assigns no subsystems; reactions are grouped by the KEGG pathway of their KEGG reaction, so a group may be only a fragment of its pathway. Arrows are two-way because the pipeline did not curate directions.

- CoA + 3-oxohexanoyl-CoA <=> acetyl-CoA(4-) + butanoyl-CoA in the intracellular. butanoyl-CoA:acetyl-CoA C-butanoyltransferase (EC 2.3.1.155, 2.3.1.16, 2.3.1.9), encoded by HMPREF0772_10140 or HMPREF0772_12613.
- H(+) + NADH(2-) + 3-oxohexanoyl-CoA <=> (S)-3-hydroxyhexanoyl-CoA + NAD(+) in the intracellular. (S)-hydroxyhexanoyl-CoA:NAD+ oxidoreductase (EC 1.1.1.211, 1.1.1.35), encoded by HMPREF0772_10273.
- H(+) + NADH(2-) + 3-oxooctanoyl-CoA <=> (S)-3-hydroxyoctanoyl-CoA + NAD(+) in the intracellular. (S)-hydroxyoctanoyl-CoA:NAD+ oxidoreductase (EC 1.1.1.211, 1.1.1.35), encoded by HMPREF0772_10273.
- H(+) + NADH(2-) + 3-oxodecanoyl-CoA <=> (S)-3-hydroxydecanoyl-CoA + NAD(+) in the intracellular. (S)-hydroxydecanoyl-CoA:NAD+ oxidoreductase (EC 1.1.1.211, 1.1.1.35), encoded by HMPREF0772_10273.
- H(+) + NADH(2-) + 3-oxolauroyl-CoA <=> (S)-3-hydroxylauroyl-CoA + NAD(+) in the intracellular. (S)-3-hydroxydodecanoyl-CoA:NAD+ oxidoreductase (EC 1.1.1.211, 1.1.1.35), encoded by HMPREF0772_10273.
- H(+) + NADH(2-) + 3-oxotetradecanoyl-CoA <=> (S)-3-hydroxytetradecanoyl-CoA + NAD(+) in the intracellular. (S)-3-Hydroxytetradecanoyl-CoA:NAD+ oxidoreductase (EC 1.1.1.211, 1.1.1.35), encoded by HMPREF0772_10273.
- H(+) + NADH(2-) + 3-oxopalmitoyl-CoA(4-) <=> NAD(+) + (S)-3-hydroxypalmitoyl-CoA in the intracellular. (S)-3-Hydroxyhexadecanoyl-CoA:NAD+ oxidoreductase (EC 1.1.1.211, 1.1.1.35), encoded by HMPREF0772_10273.
- H2O + palmitoyl-CoA <=> H(+) + palmitate + CoA in the intracellular. Palmitoyl-CoA hydrolase (EC 3.1.2.2, 3.1.2.22), encoded by HMPREF0772_10271.